Pathway: Inositol phosphate metabolism - Wolbachia endosymbiont of Cruorifilaria tuberocauda
KEGG pathway wet00562
Organism: Wolbachia endosymbiont of Cruorifilaria tuberocauda (Prokaryotes > Bacteria > Alphaproteobacteria > Wolbachia)
The steps and any description are KEGG's general ones. This genome's genes are matched to them by orthology.
Class: Metabolism > Carbohydrate metabolism

[Reactions]
- 1D-myo-Inositol 3-phosphate => myo-Inositol. 1D-myo-Inositol 3-phosphate + H2O <=> myo-Inositol + Orthophosphate (R01187, EC 3.1.3.25). Catalysed by myo-inositol-1(or 4)-monophosphatase: GOY13_00190.
- Inositol 1-phosphate => myo-Inositol. Inositol 1-phosphate + H2O <=> myo-Inositol + Orthophosphate (R01185, EC 3.1.3.25). Catalysed by myo-inositol-1(or 4)-monophosphatase: GOY13_00190.
- Glycerone phosphate => D-Glyceraldehyde 3-phosphate. D-Glyceraldehyde 3-phosphate <=> Glycerone phosphate (R01015, EC 5.3.1.1). Catalysed by triosephosphate isomerase (TIM): GOY13_00425.
- myo-Inositol 4-phosphate => myo-Inositol. myo-Inositol 4-phosphate + H2O <=> myo-Inositol + Orthophosphate (R01186, EC 3.1.3.25). Catalysed by myo-inositol-1(or 4)-monophosphatase: GOY13_00190.
